Organism: Bacteroides coprocola
Category: Metabolite Pathway / Metabolic
Propagated by homology from SMP0001058

## Description
Phospholipids are membrane components in E. coli. The major phospholipids of E. coli are phosphatidylethanolamine, phosphatidylglycerol, and cardiolipin. All phospholipids contain sn-glycerol-3-phosphate esterified with fatty acids at the sn-1 and sn-2 positions. The reaction starts from a glycerone phosphate (dihydroxyacetone phosphate) produced in glycolysis. The glycerone phosphate is transformed into an sn-glycerol 3-phosphate (glycerol 3 phosphate) by NADPH-driven glycerol-3-phosphate dehydrogenase. sn-Glycerol 3-phosphate is transformed to a 1-acyl-sn-glycerol 3-phosphate (lysophosphatidic acid). This can be achieved by an sn-glycerol-3-phosphate acyltransferase that interacts either with a long-chain acyl-CoA or with an acyl-[acp]. The 1-acyl-sn-glycerol 3-phosphate is transformed into a 1,2-diacyl-sn-glycerol 3-phosphate (phosphatidic acid) through a 1-acylglycerol-3-phosphate O-acyltransferase. This compound is then converted into a CPD-diacylglycerol through a CTP phosphatidate cytididyltransferase. CPD-diacylglycerol can be transformed either into an L-1-phosphatidylserine or an L-1-phosphatidylglycerol-phosphate through a phosphatidylserine synthase or a phosphatidylglycerophosphate synthase, respectively. The L-1-phosphatidylserine transforms into L-1-phosphatidylethanolamine through a phosphatidylserine decarboxylase. On the other hand, L-1-phosphatidylglycerol-phosphate gets transformed into an L-1-phosphatidyl-glycerol through a phosphatidylglycerophosphatase. These 2 products combine to produce a cardiolipin and an ethanolamine. The L-1 phosphatidyl-glycerol can also interact with cardiolipin synthase resulting in a glycerol and a cardiolipin.

## Metabolites
acyl-[acp] ; a holo-[acyl-carrier protein]; Carbon dioxide; CDP-DG(14:0/16:1(9Z)); CDP-DG(18:1(9Z)/14:0); CL(14:0/16:1(9Z)/18:1(9Z)/14:0); Coenzyme A; Cytidine monophosphate; Cytidine triphosphate; Dihydroxyacetone phosphate; Ethanolamine; Glycerol; Glycerol 3-phosphate; Hydrogen Ion; L-Serine; LysoPA(14:0/0:0); NADP; NADPH; PA(14:0/16:1(9Z)); Palmitoleyl-CoA; PE(14:0/16:1(9Z)); PG(14:0/16:1(9Z)); PG(18:1(9Z)/14:0); PGP(18:1(9Z)/14:0); Phosphate; PS(14:0/16:1(9Z)); Pyrophosphate; Tetradecanoyl-CoA ; Water

Pathway: Phospholipid Biosynthesis CL(14:0/16:1(9Z)/18:1(9Z)/14:0) (SMP0595921)